Cardiolipin Biosynthesis CL(14:0/18:1(9Z)/22:1(13Z)/22:1(13Z)) (SMP0096812, PW097835)

Organism: Drosophila melanogaster
Category: Metabolite Pathway / Metabolic

Steps:
1. NADH + Dihydroxyacetone phosphate + Hydrogen Ion => NAD + Glycerol 3-phosphate; catalysed by Glycerol-3-phosphate dehydrogenase [NAD(+)], cytoplasmic (Gpdh)
2. Tetradecanoyl-CoA + Glycerol 3-phosphate => Coenzyme A + LPA(14:0/0:0); catalysed by BcDNA.GH07066 (mino)
3. Oleoyl-CoA + LPA(14:0/0:0) => Coenzyme A + PA(14:0/18:1(9Z)); catalysed by 1-acyl-sn-glycerol-3-phosphate acyltransferase (Agpat1)
4. Transport: PA(14:0/18:1(9Z)) [Mitochondrial Outer Membrane] => PA(14:0/18:1(9Z)) [Mitochondrial Inner Membrane]
5. Cytidine triphosphate + PA(14:0/18:1(9Z)) => CDP-DG(14:0/18:1(9Z)) + Pyrophosphate; catalysed by Phosphatidate cytidylyltransferase (CdsA-RA); EC 2.7.7.41
6. CDP-DG(14:0/18:1(9Z)) + Glycerol 3-phosphate => Cytidine monophosphate + PGP(14:0/18:1(9Z)); catalysed by CDP-diacylglycerol--glycerol-3-phosphate 3-phosphatidyltransferase (PL D); EC 2.7.8.5
7. Water + PGP(14:0/18:1(9Z)) => PG(14:0/18:1(9Z)) + Phosphate; catalysed by Phosphatidylglycerophosphatase and protein-tyrosine phosphatase 1 (PTPMT1)
8. PG(14:0/18:1(9Z)) + CDP-DG(22:1(13Z)/22:1(13Z)) => Cytidine monophosphate + CL(14:0/18:1(9Z)/22:1(13Z)/22:1(13Z)); catalysed by Probable cardiolipin synthase (CMP-forming) (CLS)

Linked pathways:
Glycolysis via Dihydroxyacetone phosphate

Proteins:
Phosphatidate cytidylyltransferase (CdsA-RA, B6IDT4); BcDNA.GH07066 (mino, Q9Y137); 1-acyl-sn-glycerol-3-phosphate acyltransferase (Agpat1, Q9VYJ4); Glycerol-3-phosphate dehydrogenase [NAD(+)], cytoplasmic (Gpdh, Q9VML0); CDP-diacylglycerol--glycerol-3-phosphate 3-phosphatidyltransferase (PL D, Q9VE36); Phosphatidylglycerophosphatase and protein-tyrosine phosphatase 1 (PTPMT1, Q9VCI6); Probable cardiolipin synthase (CMP-forming) (CLS, Q9VBN4)

Metabolites:
CDP-DG(14:0/18:1(9Z)); CDP-DG(22:1(13Z)/22:1(13Z)); CL(14:0/18:1(9Z)/22:1(13Z)/22:1(13Z)); Coenzyme A; Cytidine monophosphate; Cytidine triphosphate; Dihydroxyacetone phosphate; Glycerol 3-phosphate; Hydrogen Ion; LPA(14:0/0:0); NAD; NADH; Oleoyl-CoA; PA(14:0/18:1(9Z)); PG(14:0/18:1(9Z)); PGP(14:0/18:1(9Z)); Phosphate; Pyrophosphate; Tetradecanoyl-CoA; Water

Description:
Cardiolipin (CL) is an important component of the inner mitochondrial membrane where it constitutes about 20% of the total lipid composition. It is essential for the optimal function of numerous enzymes that are involved in mitochondrial energy metabolism (Wikipedia). Cardiolipin biosynthesis occurs mainly in the mitochondria, but there also exists an alternative synthesis route for CDP-diacylglycerol that takes place in the endoplasmic reticulum. This second route may supplement this pathway. All membrane-localized enzymes are coloured dark green in the image. First, dihydroxyacetone phosphate (or glycerone phosphate) from glycolysis is used by the cytosolic enzyme glycerol-3-phosphate dehydrogenase [NAD(+)] to synthesize sn-glycerol 3-phosphate. Second, the mitochondrial outer membrane enzyme glycerol-3-phosphate acyltransferase esterifies an acyl-group to the sn-1 position of sn-glycerol 3-phosphate to form 1-acyl-sn-glycerol 3-phosphate (lysophosphatidic acid or LPA). Third, the enzyme 1-acyl-sn-glycerol-3-phosphate acyltransferase converts LPA into phosphatidic acid (PA or 1,2-diacyl-sn-glycerol 3-phosphate) by esterifying an acyl-group to the sn-2 position of the glycerol backbone. PA is then transferred to the inner mitochondrial membrane to continue cardiolipin synthesis. Fourth, magnesium-dependent phosphatidate cytidylyltransferase catalyzes the conversion of PA into CDP-diacylglycerol. Fifth, CDP-diacylglycerol--glycerol-3-phosphate 3-phosphatidyltransferase synthesizes phosphatidylglycerophosphate (PGP). Sixth, phosphatidylglycerophosphatase and protein-tyrosine phosphatase dephosphorylates PGP to form phosphatidylglycerol (PG). Last, cardiolipin synthase catalyzes the synthesis of cardiolipin by transferring a phosphatidyl group from a second CDP-diacylglycerol to PG. It requires a divalent metal cation cofactor.

References:
PMID 21676256, PMID 22409430, PMID 21985965, PMID 10731132, PMID 12537568, PMID 12537572